Andres (Talon-Jost/SynCom): benzoate degradation I (aerobic)
Organism: an organism or community that the file does not name
13 reactions and 4 genes.

reaction | equation | compartment | EC | gene rule | PMID
rxn03897_c0: benzoate 1,2-dioxygenase | H+ + O2 + NADH + Benzoate → NAD + cis-1,2-dihydroxybenzoate | cytosol | 1.14.12.10 | gnl_DSMZ_unitig_0_quiver_consensus_4481879_4481397 and (gnl_DSMZ_unitig_0_quiver_consensus_4483222_4481903 or gnl_DSMZ_unitig_0_quiver_consensus_852816_851443) | -
rxn00584_c0: (1R,6S)-1,6-dihydroxycyclohexa-2,4-diene-1-carboxylate:NAD+ oxidoreductase (decarboxylating) | NAD + cis-1,2-dihydroxybenzoate → CO2 + NADH + Catechol | cytosol | 1.3.1.25, 1.3.1.55 | gnl_DSMZ_unitig_0_quiver_consensus_4480206_4479463 | -
rxn03898_c0: rxn03898 | H+ + O2 + NADPH + Benzoate → NADP + cis-1,2-dihydroxybenzoate | cytosol | 1.14.12.10 | gnl_DSMZ_unitig_0_quiver_consensus_4481879_4481397 and (gnl_DSMZ_unitig_0_quiver_consensus_4483222_4481903 or gnl_DSMZ_unitig_0_quiver_consensus_852816_851443) | -
rxn04969_c0: benzoate,NADH:oxygen oxidoreductase (1,2-hydroxylating) | H+ + O2 + NADH + Benzoate → NAD + 1,2-Dihydroxycyclohexa-3,5-diene-1-carboxylate | cytosol | 1.14.12.10 | gnl_DSMZ_unitig_0_quiver_consensus_4481879_4481397 and (gnl_DSMZ_unitig_0_quiver_consensus_4483222_4481903 or gnl_DSMZ_unitig_0_quiver_consensus_852816_851443) | -
rxn00591_c0: 1,6-dihydroxycyclohexa-2,4-diene-1-carboxylate:NAD+ oxidoreductase | NAD + 1,2-Dihydroxycyclohexa-3,5-diene-1-carboxylate → CO2 + NADH + Catechol | cytosol | 1.3.1.25, 1.3.1.55 | gnl_DSMZ_unitig_0_quiver_consensus_4480206_4479463 | -
rxn07889_c0: 2-fluorobenzoate,NADH:oxygen oxidoreductase (1,2-hydroxylating) | H+ + O2 + NADH + 2-Fluorobenzoate → NAD + 2-Fluorocyclohexadiene-cis,cis-1,2-diol-1-carboxylate | cytosol | 1.14.12.10 | gnl_DSMZ_unitig_0_quiver_consensus_4481879_4481397 and (gnl_DSMZ_unitig_0_quiver_consensus_4483222_4481903 or gnl_DSMZ_unitig_0_quiver_consensus_852816_851443) | -
rxn07890_c0: 2-fluorobenzoate,NADH:oxygen oxidoreductase (1,2-hydroxylating) | H+ + O2 + NADH + 2-Fluorobenzoate → NAD + 6-Fluorocyclohexadiene-cis,cis-1,2-diol-1-carboxylate | cytosol | 1.14.12.10 | gnl_DSMZ_unitig_0_quiver_consensus_4481879_4481397 and (gnl_DSMZ_unitig_0_quiver_consensus_4483222_4481903 or gnl_DSMZ_unitig_0_quiver_consensus_852816_851443) | -
rxn07896_c0: 3-fluorobenzoate,NADH:oxygen oxidoreductase (1,2-hydroxylating) | H+ + O2 + NADH + 3-Fluorobenzoate → NAD + 3-Fluorocyclohexadiene-cis,cis-1,2-diol-1-carboxylate | cytosol | 1.14.12.10 | gnl_DSMZ_unitig_0_quiver_consensus_4481879_4481397 and (gnl_DSMZ_unitig_0_quiver_consensus_4483222_4481903 or gnl_DSMZ_unitig_0_quiver_consensus_852816_851443) | -
rxn07899_c0: 3-fluorocyclohexadiene-cis,cis-1,2-diol-1-carboxylate:NAD+oxidoreductase (decarboxylating) | NAD + 3-Fluorocyclohexadiene-cis,cis-1,2-diol-1-carboxylate ⇌ CO2 + NADH + 3-Fluorocatechol | cytosol | 1.3.1.25, 1.3.1.55 | gnl_DSMZ_unitig_0_quiver_consensus_4480206_4479463 | -
rxn07897_c0: 3-fluorobenzoate,NADH:oxygen oxidoreductase (1,2-hydroxylating) | H+ + O2 + NADH + 3-Fluorobenzoate → NAD + 5-Fluorocyclohexadiene-cis,cis-1,2-diol-1-carboxylate | cytosol | 1.14.12.10 | gnl_DSMZ_unitig_0_quiver_consensus_4481879_4481397 and (gnl_DSMZ_unitig_0_quiver_consensus_4483222_4481903 or gnl_DSMZ_unitig_0_quiver_consensus_852816_851443) | -
rxn07900_c0: 5-Fluorocyclohexadiene-cis,cis-1,2-diol-1-carboxylate:NAD+oxidoreductase (decarboxylating) | NAD + 5-Fluorocyclohexadiene-cis,cis-1,2-diol-1-carboxylate ⇌ CO2 + NADH + 4-Fluorocatechol | cytosol | 1.3.1.25, 1.3.1.55 | gnl_DSMZ_unitig_0_quiver_consensus_4480206_4479463 | -
rxn07901_c0: 4-fluorocyclohexadiene-cis,cis-1,2-diol-1-carboxylate:NAD+oxidoreductase (decarboxylating) | NAD + 4-Fluorocyclohexadiene-cis,cis-1,2-diol-1-carboxylate ⇌ CO2 + NADH + 4-Fluorocatechol | cytosol | 1.3.1.25, 1.3.1.55 | gnl_DSMZ_unitig_0_quiver_consensus_4480206_4479463 | -
rxn07898_c0: 4-fluorobenzoate,NADH:oxygen oxidoreductase (1,2-hydroxylating) | H+ + O2 + NADH + 4-Fluorobenzoate → NAD + 4-Fluorocyclohexadiene-cis,cis-1,2-diol-1-carboxylate | cytosol | 1.14.12.10 | gnl_DSMZ_unitig_0_quiver_consensus_4481879_4481397 and (gnl_DSMZ_unitig_0_quiver_consensus_4483222_4481903 or gnl_DSMZ_unitig_0_quiver_consensus_852816_851443) | -